Histidine metabolism in an organism or community that the file does not name
Subsystem of SRR9274917.asm1 (Gibbons-Lab/2021_microbiome_course_data), a genome-scale metabolic model of an organism or community that the file does not name. It holds 18 reactions and 13 genes.
The model file names no subsystems; reactions are grouped by the subsystem or pathway that their identifiers have in BiGG, VMH, KEGG or MetaCyc, so a group may be only a fragment of its pathway.

1. Allantoate amidinohydrolase  reversible (ALLTAHr), EC 3.5.3.4
   Allantoate + H2O <-> (-)-Ureidoglycolate + Urea  (cytosol)
   Rhea 11016, 11017; KEGG R02422; MetaNetX MNXR95767

2. Phosphoribosylpyrophosphate synthetase (PRPPS), EC 2.7.6.1
   ATP + Alpha-D-Ribose 5-phosphate <-> AMP + H+ + 5-Phospho-alpha-D-ribose 1-diphosphate  (cytosol)
   Genes: k141_119_8 or k141_90_11
   MetaNetX MNXR103215

3. ATP phosphoribosyltransferase (ATPPRT), EC 2.4.2.17
   ATP + 5-Phospho-alpha-D-ribose 1-diphosphate -> Diphosphate + 1-(5-Phosphoribosyl)-ATP  (cytosol)
   Genes: k141_52_51
   Rhea 18473, 18474; KEGG R01071; MetaNetX MNXR96132

4. Phosphoribosyl-ATP pyrophosphatase (PRATPP), EC 3.6.1.31
   H2O + 1-(5-Phosphoribosyl)-ATP -> H+ + Diphosphate + 1-(5-Phosphoribosyl)-AMP  (cytosol)
   Genes: k141_4_37 or k141_52_50 or k141_59_10
   Rhea 22828, 22829; KEGG R04035; MetaNetX MNXR103155

5. Phosphoribosyl-AMP cyclohydrolase (PRAMPC), EC 3.5.4.19
   H2O + 1-(5-Phosphoribosyl)-AMP -> 1-(5-Phosphoribosyl)-5-[(5-phosphoribosylamino)methylideneamino]imidazole-4-carboxamide  (cytosol)
   Genes: k141_4_37 or k141_59_10
   Rhea 20049, 20050; KEGG R04037; MetaNetX MNXR103154

6. 1-(5-phosphoribosyl)-5-[(5-phosphoribosylamino)methylideneamino)imidazole-4-carboxamide isomerase (PRMICI), EC 5.3.1.16
   1-(5-Phosphoribosyl)-5-[(5-phosphoribosylamino)methylideneamino]imidazole-4-carboxamide <-> 5-[(5-phospho-1-deoxyribulos-1-ylamino)methylideneamino]-1-(5-phosphoribosyl)imidazole-4-carboxamide  (cytosol)
   Genes: k141_4_32 or k141_59_11
   Rhea 15469, 15470; KEGG R04640; MetaNetX MNXR103169

7. Imidazole-glycerol-3-phosphate synthase (IG3PS), EC 2.4.2.-, 4.1.3.-
   L-Glutamine + 5-[(5-phospho-1-deoxyribulos-1-ylamino)methylideneamino]-1-(5-phosphoribosyl)imidazole-4-carboxamide -> 5-Amino-1-(5-Phospho-D-ribosyl)imidazole-4-carboxamide + D-erythro-1-(Imidazol-4-yl)glycerol 3-phosphate + L-Glutamate + H+  (cytosol)
   Genes: k141_59_11 or (k141_4_33 and k141_59_11)
   Rhea 24793, 24794; KEGG R04558; MetaNetX MNXR100811

8. Imidazoleglycerol-phosphate dehydratase (IGPDH), EC 4.2.1.19
   D-erythro-1-(Imidazol-4-yl)glycerol 3-phosphate -> H2O + 3-(Imidazol-4-yl)-2-oxopropyl phosphate  (cytosol)
   Genes: k141_4_35
   Rhea 11040, 11041; KEGG R03457; MetaNetX MNXR100813

9. Histidinol-phosphate transaminase (HSTPT), EC 2.6.1.9
   L-Glutamate + 3-(Imidazol-4-yl)-2-oxopropyl phosphate -> 2-Oxoglutarate + L-Histidinol phosphate  (cytosol)
   Genes: k141_34_16 or k141_4_33 or k141_4_36
   Rhea 23744, 23745; KEGG R03243; MetaNetX MNXR95852

10. Histidinol-phosphatase (HISTP), EC 3.1.3.15
   H2O + L-Histidinol phosphate -> L-Histidinol + Phosphate  (cytosol)
   Genes: k141_4_35
   Rhea 14465, 14466; KEGG R03013; MetaNetX MNXR100642

11. Histidinol dehydrogenase, cytosol (HDH), EC 1.1.1.23
   H2O + L-Histidinol + 2 NAD+ -> 3 H+ + L-Histidine + 2 NADH  (cytosol)
   Genes: k141_4_37
   Rhea 20641, 20642; KEGG R01158; MetaNetX MNXR100587

12. Histidase r (HISDr), EC 4.3.1.3
   L-Histidine -> Ammonium + Urocanate  (cytosol)
   Genes: k141_21_42
   Rhea 21232, 21233; KEGG R01168; MetaNetX MNXR100639

13. Urocanase (URCN), EC 4.2.1.49
   H2O + Urocanate -> 4-Imidazolone-5-propanoate  (cytosol)
   Rhea 13101, 13102; KEGG R02914; MetaNetX MNXR105150

14. 4 Imidazolone 5 propanoate propionase (4IZ5PPH)
   4-Imidazolone-5-propanoate + H2O -> N-Formimino-L-glutamate  (cytosol)
   MetaNetX MNXR95027

15. N Formimino L glutamate formiminohydrolase (NFLGLNH)
   H2O + N-Formimino-L-glutamate -> Formamide + L-Glutamate  (cytosol)
   MetaNetX MNXR101943

16. Histidinol dehydrogenase (HISTD), EC 1.1.1.23
   H2O + L-Histidinol + 2 NAD+ -> 3 H+ + L-Histidine + 2 NADH  (cytosol)
   Genes: k141_4_37
   Rhea 20641, 20642; KEGG R01158; MetaNetX MNXR100587

17. Histidinol dehydrogenase step (Histidinal forming) (HISTDa)
   L-Histidinol + NAD+ <-> H+ + L-histidinal + NADH  (cytosol)
   Genes: k141_4_37

18. Histidinol dehydrogenase (histidine forming) (HISTDb)
   H2O + L-histidinal + NAD+ -> 2 H+ + L-Histidine + NADH  (cytosol)
   Genes: k141_4_37

Genes: k141_52_51, k141_4_37, k141_21_42, k141_4_35, k141_34_16, k141_4_33, k141_4_36, k141_59_11, k141_59_10, k141_52_50, k141_4_32, k141_119_8, k141_90_11